One subsystem of AGORA2 Ruminococcaceae nov ERR1022336, a genome-scale metabolic model of Ruminococcaceae nov ERR1022336, version 2.01: 11 reactions and 7 genes.

1. DCMP Deaminase, EC 3.5.4.12
   dCMP + H2O + H+ <-> dUMP + Ammonium  (cytosol)
   Genes: ERR1022336.contigs.RAST.CDS.216
   Rhea 22927; KEGG R01663; MetaNetX MNXR97185

2. 5-Nucleotidase (dUMP), EC 3.1.3.5, 3.1.3.89
   dUMP + H2O -> Deoxyuridine + phosphate  (cytosol)
   Genes: ERR1022336.contigs.RAST.CDS.709 or ERR1022336.contigs.RAST.CDS.2155
   Rhea 29358; KEGG R02102; MetaNetX MNXR102028

3. DUTP Diphosphatase, EC 3.6.1.-, 3.6.1.23, 3.6.1.9
   dUTP + H2O -> dUMP + H+ + Diphosphate  (cytosol)
   Genes: ERR1022336.contigs.RAST.CDS.106
   Rhea 10251; KEGG R02100; MetaNetX MNXR97822

4. 5-Nucleotidase (dCMP), EC 3.1.3.5, 3.1.3.89
   dCMP + H2O -> Deoxycytidine + phosphate  (cytosol)
   Genes: ERR1022336.contigs.RAST.CDS.709 or ERR1022336.contigs.RAST.CDS.2155
   Rhea 29366; KEGG R01664; MetaNetX MNXR102033

5. Deoxycytidine Deaminase, EC 3.5.4.5
   Deoxycytidine + H2O + H+ -> Deoxyuridine + Ammonium  (cytosol)
   Genes: ERR1022336.contigs.RAST.CDS.2952
   Rhea 13436; KEGG R02485; MetaNetX MNXR97207

6. 5-Nucleotidase (CMP), EC 3.1.3.5, 3.1.3.91
   CMP + H2O -> Cytidine + phosphate  (cytosol)
   Genes: ERR1022336.contigs.RAST.CDS.709 or ERR1022336.contigs.RAST.CDS.2155
   Rhea 29370; KEGG R00511; MetaNetX MNXR102034

7. Cytidine Deaminase, EC 3.5.4.5
   Cytidine + H2O + H+ -> Ammonium + Uridine  (cytosol)
   Genes: ERR1022336.contigs.RAST.CDS.2952
   Rhea 16072; KEGG R01878; MetaNetX MNXR97039

8. Pyrimidine-Nucleoside Phosphorylase (Uracil), EC 2.4.2.2, 2.4.2.3
   phosphate + Uridine <-> alpha-D-Ribose 1-phosphate + uracil  (cytosol)
   Genes: ERR1022336.contigs.RAST.CDS.1147
   Rhea 24391; KEGG R01876; MetaNetX MNXR103377

9. 5-Nucleotidase (dTMP), EC 3.1.3.35, 3.1.3.5, 3.1.3.89
   dTMP + H2O -> phosphate + Thymidine  (cytosol)
   Genes: ERR1022336.contigs.RAST.CDS.709 or ERR1022336.contigs.RAST.CDS.2155
   Rhea 11083; KEGG R01569; MetaNetX MNXR102035

10. P1,P4-Bis(5-nucleosyl)-tetraphosphate nucleotidohydrolase, EC 3.6.1.17
   H2O + P1,P4-Bis(5-uridyl) tetraphosphate; UppppU <-> 2 H+ + UMP + UTP  (cytosol)
   Genes: ERR1022336.contigs.RAST.CDS.503
   MetaNetX MNXR73713

11. 5-Nucleotidase (UMP), EC 3.1.3.5
   H2O + UMP -> phosphate + Uridine  (cytosol)
   Genes: ERR1022336.contigs.RAST.CDS.2155 or ERR1022336.contigs.RAST.CDS.709
   Rhea 29362; KEGG R00963; MetaNetX MNXR102032

Subsystem: Pyrimidine catabolism